One subsystem of YT_bin_37_pep (JianfengLiu1/Biohydrogen_GEMs_iMeta), a genome-scale metabolic model of an organism or community that the file does not name: 12 reactions and 2 genes.
The model file names no subsystems; reactions are grouped by the subsystem or pathway that their identifiers have in BiGG, VMH, KEGG or MetaCyc, so a group may be only a fragment of its pathway.

1. Aminopeptidase
   Gly asn L + H2O <=> L-Asparagine + Glycine  (cytosol)

2. Aminopeptidase
   Gly asp L + H2O <=> L-Aspartate + Glycine  (cytosol)

3. Aminopeptidase
   Ala L asp L + H2O <=> L-Alanine + L-Aspartate  (cytosol)

4. Aminopeptidase
   H2O + H+ + Met L ala L C8H16N2O3S <=> L-Alanine + L-Methionine  (cytosol)

5. Aminopeptidase
   Ala L glu L + H2O <=> L-Alanine + L-Glutamate  (cytosol)

6. Aminopeptidase
   Gly glu L + H2O <=> L-Glutamate + Glycine  (cytosol)

7. Aminopeptidase
   Gly pro L C7H12N2O3 + H2O => Glycine + H+ + L-Proline  (cytosol)

8. Chorismate synthase
   5-O-(1-Carboxyvinyl)-3-phosphoshikimate => Chorismate + Phosphate  (cytosol)

9. LL-diaminopimelate aminotransferase, EC 2.6.1.83
   LL-2,6-Diaminoheptanedioate + 2-Oxoglutarate => L-Glutamate + H2O + H+ + 2,3,4,5-Tetrahydrodipicolinate  (cytosol)
   Genes: YT_bin_37_GM001232

10. 5-methyltetrahydropteroyltriglutamate methyltransferase
   S-Adenosyl-L-homocysteine + H+ + 5 Methyltetrahydropteroyltri L glutamate C25H36N8O12 <=> S-Adenosyl-L-methionine + Tetrahydropteroyltri L glutamate C24H34N8O12  (cytosol)

11. Ornithine carbamoyltransferase
   Carbamoyl phosphate + Ornithine <=> L-Citrulline + H+ + Phosphate  (cytosol)
   Genes: YT_bin_37_GM000113

12. Phospho-threonine phosphatase
   H2O + L-Threonine O-3-phosphate <=> Phosphate + L-Threonine  (cytosol)

Subsystem: Amino Acid Metabolism